Cardiolipin Biosynthesis CL(18:1(9Z)/18:4(6Z,9Z,12Z,15Z)/16:1(9Z)/16:1(9Z)) (SMP0653412)

Organism: Rattus norvegicus
Category: Metabolite Pathway / Metabolic
Propagated by homology from SMP0214975

Summary:
Cardiolipin (CL) is an important component of the inner mitochondrial membrane where it constitutes about 20% of the total lipid composition. It is essential for the optimal function of numerous enzymes that are involved in mitochondrial energy metabolism (Wikipedia). Cardiolipin biosynthesis occurs mainly in the mitochondria, but there also exists an alternative synthesis route for CDP-diacylglycerol that takes place in the endoplasmic reticulum. This second route may supplement this pathway. All membrane-localized enzymes are coloured dark green in the image. First, dihydroxyacetone phosphate (or glycerone phosphate) from glycolysis is used by the cytosolic enzyme glycerol-3-phosphate dehydrogenase [NAD(+)] to synthesize sn-glycerol 3-phosphate. Second, the mitochondrial outer membrane enzyme glycerol-3-phosphate acyltransferase esterifies an acyl-group to the sn-1 position of sn-glycerol 3-phosphate to form 1-acyl-sn-glycerol 3-phosphate (lysophosphatidic acid or LPA). Third, the enzyme 1-acyl-sn-glycerol-3-phosphate acyltransferase converts LPA into phosphatidic acid (PA or 1,2-diacyl-sn-glycerol 3-phosphate) by esterifying an acyl-group to the sn-2 position of the glycerol backbone. PA is then transferred to the inner mitochondrial membrane to continue cardiolipin synthesis. Fourth, magnesium-dependent phosphatidate cytidylyltransferase catalyzes the conversion of PA into CDP-diacylglycerol. Fifth, CDP-diacylglycerol--glycerol-3-phosphate 3-phosphatidyltransferase synthesizes phosphatidylglycerophosphate (PGP). Sixth, phosphatidylglycerophosphatase and protein-tyrosine phosphatase dephosphorylates PGP to form phosphatidylglycerol (PG). Last, cardiolipin synthase catalyzes the synthesis of cardiolipin by transferring a phosphatidyl group from a second CDP-diacylglycerol to PG. It requires a divalent metal cation cofactor.

References:
PMID 15057822, PMID 22673903, PMID 15489334, PMID 15632090